Tetracycline biosynthesis in Bordetella pertussis (strain ATCC 9797 / DSM 5571 / NCTC 10739 / 18323)
Subsystem of Path2Models BMID000000142109, a genome-scale metabolic model of Bordetella pertussis (strain ATCC 9797 / DSM 5571 / NCTC 10739 / 18323). It holds 1 reaction and 6 genes.
The model assigns no subsystems; reactions are grouped by the KEGG pathway of their KEGG reaction, so a group may be only a fragment of its pathway. Arrows are two-way because the pipeline did not curate directions.

- H(+) + malonyl-CoA(5-) + ADP + phosphate <-> acetyl-CoA(4-) + ATP + bicarbonate in the intracellular. Acetyl-CoA:carbon-dioxide ligase (ADP-forming) (EC 6.4.1.2), encoded by BN118_0909 or BN118_1463 or BN118_1469 or BN118_2666 or BN118_2849 or BN118_2850.